One subsystem of Lactobacillus namurensis str. Chizuka 01 (Tjmoutinho/Lactobacillus), a genome-scale metabolic model of Levilactobacillus namurensis str. Chizuka 01: 9 reactions and 10 genes.
The model file names no subsystems; reactions are grouped by the subsystem or pathway that their identifiers have in BiGG, VMH, KEGG or MetaCyc, so a group may be only a fragment of its pathway.

reaction | equation | compartment | EC | gene rule | PMID
alpha,alpha-Trehalose:orthophosphate beta-D-glucosyltransferase | Phosphate + TRHL ⇌ D-Glucose + beta-D-Glucose 1-phosphate | cytosol | 2.4.1.64 | (1302286_._3_._peg_._1383 or 1302286_._3_._peg_._1563) and 1302286_._3_._peg_._1383 | -
Maltose:phosphate 1-beta-D-glucosyltransferase | Phosphate + Maltose ⇌ D-Glucose + beta-D-Glucose 1-phosphate | cytosol | 2.4.1.8 | (1302286_._3_._peg_._1383 or 1302286_._3_._peg_._1563) and 1302286_._3_._peg_._1383 | -
Maltodextrin glucosidase (maltotriose) | H2O + Amylotriose ⇌ D-Glucose + Maltose | cytosol | 2.4.1.8, 3.2.1.20 | 1302286_._3_._peg_._1358 or 1302286_._3_._peg_._1361 | -
Dextrin 6-alpha-D-glucanohydrolase | H2O + Starch ⇌ D-Glucose + Amylose | cytosol | 3.2.1.33 | 1302286_._3_._peg_._1216 or 1302286_._3_._peg_._1823 | -
maltose glucohydrolase | H2O + Maltose → 2 D-Glucose | cytosol | 3.2.1.20 | 1302286_._3_._peg_._1358 or 1302286_._3_._peg_._1361 | -
beta-D-Glucose 1-phosphate 1,6-phosphomutase | beta-D-Glucose 1-phosphate ⇌ beta-D-Glucose 6-phosphate | cytosol | 5.4.2.6 | (1302286_._3_._peg_._10 or 1302286_._3_._peg_._684) or (1302286_._3_._peg_._10 or 1302286_._3_._peg_._684) | -
cellobiose glucohydrolase | H2O + CELB → 2 beta-D-Glucose | cytosol | 3.2.1.21 | 1302286_._3_._peg_._603 | -
cellobiose glucohydrolase | H2O + CELB → 2 D-Glucose | cytosol | 3.2.1.21, 3.2.1.74 | 1302286_._3_._peg_._603 | -
sucrose:phosphate alpha-D-glucosyltransferase | Phosphate + Sucrose ⇌ D-Fructose + Glucose-1-phosphate | cytosol | 2.4.1.7 | 1302286_._3_._peg_._2326 | -

Subsystem: Starch and sucrose metabolism